miBC2022_Adlercreutzia_aquisgranensis_DSM108611-draft (thh32/MiMiC2): bile acids epimerization
Organism: an organism or community that the file does not name
6 reactions and 2 genes.

reaction | equation | compartment | EC | gene rule | PMID
3alpha,7alpha,12alpha-trihydroxy-5beta-cholanate:NADP+ 12-oxidoreductase | NADP + Cholate <=> H+ + NADPH + 3alpha,7alpha-Dihydroxy-12-oxo-5beta-cholanate | cytosol | 1.1.1.176 | NODE_7_length_156666_cov_373.657805_76939_76142 | -
3alpha-Hydroxy-5beta-cholanate:NAD+ oxidoreductase | NAD + Lithocholate <=> H+ + NADH + 3-Oxo-5beta-cholanate | cytosol | 1.1.1.52 | NODE_9_length_137209_cov_376.692982_60637_62241 | -
3,7,12-trioxo-5beta-cholanate dehydrogenase | NAD + Cholate <=> H+ + NADH + (5beta,7alpha,12alpha)-7,12-dihydroxy-3-oxocholan-24-oate | cytosol | 1.1.1.52 | NODE_9_length_137209_cov_376.692982_60637_62241 | -
rxn45097_c0 | NAD + Deoxycholate <=> H+ + NADH + (5beta,12alpha)-12-hydroxy-3-oxocholan-24-oate | cytosol | 1.1.1.52 | NODE_9_length_137209_cov_376.692982_60637_62241 | -
12-alpha hydroxysteroid dehydrogenase, NAD+ dependent | NAD [cytosol] + Cholate [extracellular space] <=> H+ [cytosol] + NADH [cytosol] + 3alpha,7alpha-Dihydroxy-12-oxo-5beta-cholanate [extracellular space] | several | 1.1.1.176 | NODE_7_length_156666_cov_373.657805_76939_76142 | -
3-alpha hydroxysteroid dehydrogenase, NAD+ dependent | NAD [cytosol] + Cholate [extracellular space] <=> H+ [cytosol] + NADH [cytosol] + (5beta,7alpha,12alpha)-7,12-dihydroxy-3-oxocholan-24-oate [extracellular space] | several | 1.1.1.52 | NODE_9_length_137209_cov_376.692982_60637_62241 | -